Galactose metabolism in an organism or community that the file does not name
Subsystem of F. saccharivorans DSM26062 (complicatedZ/CGP), a genome-scale metabolic model of an organism or community that the file does not name. It holds 14 reactions and 13 genes.
The model file names no subsystems; reactions are grouped by the subsystem or pathway that their identifiers have in BiGG, VMH, KEGG or MetaCyc, so a group may be only a fragment of its pathway.

1. UDPglucose 4-epimerase, EC 5.1.3.2
   UDP-glucose ⇌ UDP-galactose  (cytosol)
   Genes: HJPPFMEN_01291

2. UDP-D-galactopyranose furanomutase, EC 5.4.99.9
   UDP-galactose ⇌ UDP-D-galacto-1,4-furanose  (cytosol)
   Genes: HJPPFMEN_01090

3. UDPglucose:alpha-D-galactose-1-phosphate uridylyltransferase, EC 2.7.7.12
   UDP-glucose + D-Galactose 1-phosphate ⇌ UDP-galactose + Glucose-1-phosphate  (cytosol)
   Genes: HJPPFMEN_01292

4. Protein-N(pai)-phosphohistidine:sugar N(pai)-phosphotransferase, EC 2.7.1.69
   Dulcose + Protein N-pros-phosphohistidine ⇌ Galactitol 1-phosphate + Protein histidine  (cytosol)
   Genes: HJPPFMEN_00681 or HJPPFMEN_00681 or HJPPFMEN_00681

5. Galactitol-1-phosphate:NAD oxidoreductase, EC 1.1.1.-, 1.1.1.251
   NAD + Galactitol 1-phosphate ⇌ NADH + H+ + D-Tagatose 6-phosphate  (cytosol)
   Genes: HJPPFMEN_00099

6. ATP:D-tagatose-6-phosphate 1-phosphotransferase, EC 2.7.1.11, 2.7.1.144, 2.7.1.56
   ATP + D-Tagatose 6-phosphate → ADP + H+ + D-Tagatose 1,6-biphosphate  (cytosol)
   Genes: HJPPFMEN_00638

7. a-galactosidase (stachyose), EC 3.2.1.22
   H2O + Stachyose → Galactose + Melitose  (cytosol)
   Genes: HJPPFMEN_01670 or HJPPFMEN_00761 or HJPPFMEN_01240

8. melibiose galactohydrolase, EC 3.2.1.22
   H2O + Melibiose ⇌ D-Glucose + Galactose  (cytosol)
   Genes: HJPPFMEN_01670 or HJPPFMEN_00761 or HJPPFMEN_01240

9. ATP:D-galactose 1-phosphotransferase, EC 2.7.1.6
   ATP + Galactose → ADP + H+ + D-Galactose 1-phosphate  (cytosol)
   Genes: HJPPFMEN_01293

10. UTP:alpha-D-galactose-1-phosphate uridylyltransferase, EC 2.7.7.10
   UTP + D-Galactose 1-phosphate → PPi + UDP-galactose  (cytosol)
   Genes: HJPPFMEN_01292

11. Raffinose galactohydrolase, EC 3.2.1.22
   H2O + Melitose → Sucrose + Galactose  (cytosol)
   Genes: HJPPFMEN_01670 or HJPPFMEN_00761 or HJPPFMEN_01240

12. sucrose glucohydrolase, EC 3.2.1.10, 3.2.1.20, 3.2.1.48
   H2O + Sucrose → D-Glucose + D-Fructose  (cytosol)
   Genes: HJPPFMEN_00581 or HJPPFMEN_00842

13. rxn03838, EC 3.2.1.22
   H2O + Manninotriose → Galactose + Melibiose  (cytosol)
   Genes: HJPPFMEN_01670 or HJPPFMEN_00761 or HJPPFMEN_01240

14. N-Acetyl-D-galactosamine 6-phosphate amidohydrolase, EC 3.5.1.25
   H2O + N-Acetyl-D-galactosamine 6-phosphate ⇌ Acetate + D-Galactosamine 6-phosphate  (cytosol)
   Genes: HJPPFMEN_01790

Genes: HJPPFMEN_00638, HJPPFMEN_01291, HJPPFMEN_00581, HJPPFMEN_00842, HJPPFMEN_01090, HJPPFMEN_00681, HJPPFMEN_01670, HJPPFMEN_00761, HJPPFMEN_01240, HJPPFMEN_00099, HJPPFMEN_01292, HJPPFMEN_01293, HJPPFMEN_01790